L_lactis_310 (DriesClose/Validation-PaRMMoSaHN): ubiquinol-6 biosynthesis from 4-aminobenzoate (yeast)
Organism: an organism or community that the file does not name
4 reactions and 1 gene.

- S-Adenosyl-L-methionine + 2-Hexaprenyl-6-methoxy-1,4-benzoquinone -> H+ + S-Adenosyl-homocysteine + 2-Hexaprenyl-3-methyl-6-methoxy-1,4-benzoquinone in the cytosol. rxn03391 (EC 2.1.1.201), encoded by MAHDIM_09405.
- S-Adenosyl-L-methionine + 2-Octaprenyl-6-methoxy-1,4-benzoquinone -> H+ + S-Adenosyl-homocysteine + 2-Octaprenyl-3-methyl-6-methoxy-1,4-benzoquinone in the cytosol. rxn03397_c0 (EC 2.1.1.201), encoded by MAHDIM_09405.
- S-Adenosyl-L-methionine + 2-Octaprenyl-6-methoxy-1,4-benzoquinol -> H+ + S-Adenosyl-homocysteine + 2-Octaprenyl3-methyl-6-methoxy- 1,4-benzoquinol in the cytosol. 2-Octaprenyl-6-methoxy-benzoquinol methylase (EC 2.1.1.201), encoded by MAHDIM_09405.
- S-Adenosyl-L-methionine + 2-Polyprenyl-6-methoxy-1,4-benzoquinone -> H+ + S-Adenosyl-homocysteine + 2-Polyprenyl-3-methyl-6-methoxy-1,4-benzoquinone in the cytosol. R08774 (EC 2.1.1.201), encoded by MAHDIM_09405.